One subsystem of KBase model GCF_000967305.2, a genome-scale metabolic model of Alcaligenes faecalis: 11 reactions and 8 genes.
The model file names no subsystems; reactions are grouped by the subsystem or pathway that their identifiers have in BiGG, VMH, KEGG or MetaCyc, so a group may be only a fragment of its pathway.

1. CoA:apo-[acyl-carrier-protein] pantetheinephosphotransferase, EC 2.7.8.-, 2.7.8.7
   CoA + apo-ACP <=> Adenosine 3-5-bisphosphate + ACP  (cytosol)
   Genes: acpS

2. ATP:pantothenate 4'-phosphotransferase, EC 2.7.1.33
   ATP + PAN <=> ADP + H+ + 4-phosphopantothenate  (cytosol)
   Genes: UZ73_RS09430

3. (R)-4'-Phosphopantothenate:L-cysteine ligase, EC 6.3.2.5
   CTP + L-Cysteine + 4-phosphopantothenate => PPi + CMP + 2 H+ + (R)-4'-Phosphopantothenoyl-L-cysteine  (cytosol)
   Genes: coaBC

4. N-[(R)-4'-Phosphopantothenoyl]-L-cysteine carboxy-lyase, EC 4.1.1.36
   H+ + (R)-4'-Phosphopantothenoyl-L-cysteine => CO2 + Phosphopantetheine  (cytosol)
   Genes: coaBC

5. ATP:pantetheine-4'-phosphate adenylyltransferase, EC 2.7.7.3
   ATP + Phosphopantetheine <=> PPi + Dephospho-CoA  (cytosol)
   Genes: coaD

6. ATP:dephospho-CoA 3'-phosphotransferase, EC 2.7.1.24
   ATP + Dephospho-CoA => ADP + CoA + H+  (cytosol)
   Genes: coaE

7. (R)-4'-Phosphopantothenate:L-cysteine ligase, EC 6.3.2.5, 6.3.2.51
   ATP + L-Cysteine + 4-phosphopantothenate => PPi + AMP + 2 H+ + (R)-4'-Phosphopantothenoyl-L-cysteine  (cytosol)
   Genes: coaBC

8. (R)-Pantoate:NADP+ 2-oxidoreductase, EC 1.1.1.169
   NADP + Pantoate <=> NADPH + H+ + 2-Dehydropantoate  (cytosol)
   Genes: ilvC and ilvC

9. 5,10-Methylenetetrahydrofolate:3-methyl-2-oxobutanoate hydroxymethyltransferase, EC 2.1.2.11
   H2O + 3-Methyl-2-oxobutanoate + 5-10-Methylenetetrahydrofolate <=> Tetrahydrofolate + 2-Dehydropantoate  (cytosol)
   Genes: panB

10. 2,3-Dihydroxy-3-methylbutanoate:NADP+ oxidoreductase (isomerizing), EC 1.1.1.86
   NADPH + H+ + ALCTT <=> NADP + 2,3-Dihydroxy-isovalerate  (cytosol)
   Genes: ilvC and ilvC

11. 2,3-Dihydroxy-3-methylbutanoate hydro-lyase, EC 4.2.1.9
   2,3-Dihydroxy-isovalerate => H2O + 3-Methyl-2-oxobutanoate  (cytosol)
   Genes: ilvD and ilvD

Subsystem: Pantothenate and CoA biosynthesis